# One carbon pool by folate - Sulfitobacter sp. D7
KEGG pathway suld00670
Organism: Sulfitobacter sp. D7 (Prokaryotes > Bacteria > Alphaproteobacteria > Sulfitobacter)
Derived from the reference map by orthology, which does not show that the pathway is active here.
Class: Metabolism > Metabolism of cofactors and vitamins

## C1-unit interconversion, prokaryotes (module M00140, complete in this genome)
1. Tetrahydrofolate <=> 5,10-Methylenetetrahydrofolate. 5,10-Methylenetetrahydrofolate + Glycine + H2O <=> Tetrahydrofolate + L-Serine (R00945, EC 2.1.2.1). Catalysed by glycine hydroxymethyltransferase: glyA (B5M07_13530).
2. 5,10-Methylenetetrahydrofolate <=> 5,10-Methenyltetrahydrofolate. 5,10-Methylenetetrahydrofolate + NADP+ <=> 5,10-Methenyltetrahydrofolate + NADPH (R01220, EC 1.5.1.5). Catalysed by methylenetetrahydrofolate dehydrogenase (NADP+) / methenyltetrahydrofolate cyclohydrolase: B5M07_13150.
3. 5,10-Methenyltetrahydrofolate <=> 10-Formyltetrahydrofolate. 5,10-Methenyltetrahydrofolate + H2O <=> 10-Formyltetrahydrofolate + H+ (R01655, EC 3.5.4.9). Catalysed by methylenetetrahydrofolate dehydrogenase (NADP+) / methenyltetrahydrofolate cyclohydrolase: B5M07_13150.
4. 10-Formyltetrahydrofolate <=> Tetrahydrofolate. Tetrahydrofolate + Formate + ATP <=> ADP + Orthophosphate + 10-Formyltetrahydrofolate (R00943, EC 6.3.4.3). Catalysed by formate--tetrahydrofolate ligase: B5M07_13155.

## Betaine biosynthesis, choline => betaine (module M00555, complete in this genome)
1. Choline => Betaine aldehyde. Choline + Acceptor <=> Betaine aldehyde + Reduced acceptor (R01025, EC 1.1.99.1). Catalysed by choline dehydrogenase: B5M07_12490.
2. Betaine aldehyde => Betaine. Betaine aldehyde + NAD+ + H2O <=> Betaine + NADH + 2 H+ (R02565, EC 1.2.1.8). Catalysed by betaine-aldehyde dehydrogenase: B5M07_12495. Alternatively: Betaine aldehyde + NADP+ + H2O <=> Betaine + NADPH + 2 H+ (R02566, EC 1.2.1.8). Catalysed by betaine-aldehyde dehydrogenase: B5M07_12495.

## Methionine degradation (module M00035, partly present)
1. L-Methionine => S-Adenosyl-L-methionine. Orthophosphate + Diphosphate + S-Adenosyl-L-methionine <=> ATP + L-Methionine + H2O (R00177, EC 2.5.1.6). Catalysed by S-adenosylmethionine synthetase: B5M07_05675.
2. S-Adenosyl-L-methionine => S-Adenosyl-L-homocysteine. S-Adenosyl-L-methionine + DNA cytosine <=> S-Adenosyl-L-homocysteine + 5-Methylcytosine in DNA (R04858, EC 2.1.1.37). Catalysed by DNA (cytosine-5)-methyltransferase 1: B5M07_11700.
3. S-Adenosyl-L-homocysteine => L-Homocysteine. S-Adenosyl-L-homocysteine + H2O <=> Adenosine + L-Homocysteine (R00192, EC 3.13.2.1). Catalysed by adenosylhomocysteinase: B5M07_00660.
4. L-Serine + L-Homocysteine => L-Cystathionine. Reaction R01290. No gene is listed for this step.

## Further reactions
* N,N-Dimethylglycine => Sarcosine. N,N-Dimethylglycine + Tetrahydrofolate + Electron-transferring flavoprotein <=> Sarcosine + 5,10-Methylenetetrahydrofolate + Reduced electron-transferring flavoprotein (R01565, EC 1.5.8.4). Catalysed by dimethylglycine dehydrogenase: B5M07_03755, B5M07_09395, B5M07_10375.
* 5-Methyltetrahydrofolate <=> Tetrahydrofolate. 5-Methyltetrahydrofolate + L-Homocysteine <=> Tetrahydrofolate + L-Methionine (R00946, EC 2.1.1.13). Catalysed by 5-methyltetrahydrofolate--homocysteine methyltransferase: B5M07_08905, B5M07_09465.
* Tetrahydrofolate <=> 5,10-Methylenetetrahydrofolate. [Protein]-S8-aminomethyldihydrolipoyllysine + Tetrahydrofolate <=> Dihydrolipoylprotein + 5,10-Methylenetetrahydrofolate + Ammonia (R04125, EC 2.1.2.10). Catalysed by glycine cleavage system T protein (aminomethyltransferase): gcvT (B5M07_02985).
* 5,10-Methylenetetrahydrofolate <=> Dihydrofolate. dUMP + 5,10-Methylenetetrahydrofolate <=> Dihydrofolate + dTMP (R02101, EC 2.1.1.45). Catalysed by thymidylate synthase: B5M07_12295.
* Dihydrofolate <=> Tetrahydrofolate. Tetrahydrofolate + NAD+ <=> Dihydrofolate + NADH + H+ (R00936, EC 1.5.1.3). Catalysed by dihydrofolate reductase: B5M07_12290.
* Dihydrofolate <=> Tetrahydrofolate. Tetrahydrofolate + NADP+ <=> Dihydrofolate + NADPH + H+ (R00939, EC 1.5.1.3). Catalysed by dihydrofolate reductase: B5M07_12290.
* 5,10-Methylenetetrahydrofolate => 5-Methyltetrahydrofolate. 5-Methyltetrahydrofolate + NAD+ <=> 5,10-Methylenetetrahydrofolate + NADH + H+ (R07168, EC 1.5.1.54). Catalysed by methylenetetrahydrofolate reductase (NADH): B5M07_06470, B5M07_09460.
* 5,10-Methenyltetrahydrofolate => Folinic acid. Folinic acid <=> 5,10-Methenyltetrahydrofolate + H2O (R02300, EC 2.1.2.10). Catalysed by glycine cleavage system T protein (aminomethyltransferase): gcvT.
* Folinic acid => 5,10-Methenyltetrahydrofolate. ATP + Folinic acid + H+ <=> ADP + Orthophosphate + 5,10-Methenyltetrahydrofolate (R02301, EC 6.3.3.2). Catalysed by 5-formyltetrahydrofolate cyclo-ligase: B5M07_12555.
* 5,10-Methenyltetrahydrofolate => Tetrahydrofolate. 5'-Phosphoribosylglycinamide + 5,10-Methenyltetrahydrofolate + H2O <=> 5'-Phosphoribosyl-N-formylglycinamide + Tetrahydrofolate (R04326, EC 2.1.2.2). Catalysed by phosphoribosylglycinamide formyltransferase 1: B5M07_08870.
* 10-Formyltetrahydrofolate => Tetrahydrofolate. 10-Formyltetrahydrofolate + H2O <=> Formate + Tetrahydrofolate (R00944, EC 3.5.1.10). Catalysed by formyltetrahydrofolate deformylase: B5M07_07365.
* 10-Formyltetrahydrofolate <=> Tetrahydrofolate. 10-Formyltetrahydrofolate + 5'-Phosphoribosylglycinamide <=> Tetrahydrofolate + 5'-Phosphoribosyl-N-formylglycinamide (R04325, EC 2.1.2.2). Catalysed by phosphoribosylglycinamide formyltransferase 1: B5M07_08870.
* 10-Formyltetrahydrofolate <=> Tetrahydrofolate. 10-Formyltetrahydrofolate + 1-(5'-Phosphoribosyl)-5-amino-4-imidazolecarboxamide <=> Tetrahydrofolate + 1-(5'-Phosphoribosyl)-5-formamido-4-imidazolecarboxamide (R04560, EC 2.1.2.3). Catalysed by phosphoribosylaminoimidazolecarboxamide formyltransferase / IMP cyclohydrolase: B5M07_02180.
* Folate => Tetrahydrofolate. Tetrahydrofolate + 2 NAD+ <=> Folate + 2 NADH + 2 H+ (R00937, EC 1.5.1.3). Catalysed by dihydrofolate reductase: B5M07_12290.
* Folate => Tetrahydrofolate. Tetrahydrofolate + 2 NADP+ <=> Folate + 2 NADPH + 2 H+ (R00940, EC 1.5.1.3). Catalysed by dihydrofolate reductase: B5M07_12290.
* Folate <=> Dihydrofolate. Dihydrofolate + NAD+ <=> Folate + NADH + H+ (R02235, EC 1.5.1.3). Catalysed by dihydrofolate reductase: B5M07_12290.
* Folate <=> Dihydrofolate. Dihydrofolate + NADP+ <=> Folate + NADPH + H+ (R02236, EC 1.5.1.3). Catalysed by dihydrofolate reductase: B5M07_12290.

## Other genes on the map
* B5M07_02995: glycine dehydrogenase (aminomethyl-transferring) [K00281; EC 1.4.4.2]
* B5M07_04910: dihydrolipoyl dehydrogenase [K00382; EC 1.8.1.4]
* B5M07_07905: dihydrolipoyl dehydrogenase [K00382; EC 1.8.1.4]
* B5M07_02990: glycine cleavage system protein H [K02437]

## Modules complete in this genome
* Tetrahydrofolate biosynthesis, GTP => THF (M00126)
* C1-unit interconversion, prokaryotes (M00140)
* Betaine biosynthesis, choline => betaine (M00555)
* Glycine cleavage system (M00621)
